# ABC transporters - Prochlorococcus marinus MIT 9312
KEGG pathway pmi02010
Organism: Prochlorococcus marinus MIT 9312 (Prokaryotes > Bacteria > Cyanobacteriota > Prochlorococcus)
The steps and any description are KEGG's general ones. This genome's genes are matched to them by orthology.
Class: Environmental Information Processing > Membrane transport

The ATP-binding cassette (ABC) transporters form one of the largest known protein families, and are widespread in bacteria, archaea, and eukaryotes. They couple ATP hydrolysis to active transport of a wide variety of substrates such as ions, sugars, lipids, sterols, peptides, proteins, and drugs. The structure of a prokaryotic ABC transporter usually consists of three components; typically two integral membrane proteins each having six transmembrane segments, two peripheral proteins that bind and hydrolyze ATP, and a periplasmic (or lipoprotein) substrate-binding protein. Many of the genes for the three components form operons as in fact observed in many bacterial and archaeal genomes. On the other hand, in a typical eukaryotic ABC transporter, the membrane spanning protein and the ATP-binding protein are fused, forming a multi-domain protein with the membrane-spanning domain (MSD) and the nucleotide-binding domain (NBD).

## Interactions and regulation (reference wiring, genes placed by orthology)
- Key: -> activation, -| inhibition, => induced expression, =| repressed expression, --- binding, -+- dissociation, ..> indirect effect, -/- lost interaction, ... state change.
- Orthophosphate is linked to the complex of PMT9312_0729 [pstB] + PMT9312_0728 [pstA] + PMT9312_0727 [pstC] + PMT9312_0722 [pstS] (relation type not given)
- Orthophosphoric monoester is linked to the complex of PMT9312_0672 [phnC] + PMT9312_0671 [phnE] + PMT9312_0673 [phnD] (relation type not given)
- Fe3+ is linked to the complex of PMT9312_0811 [afuC] + PMT9312_0490 [afuB] + PMT9312_1261 [afuA] (relation type not given)
- L-Amino acid is linked to the complex of PMT9312_1165 [aapP] + PMT9312_1166 [aapM] + PMT9312_1167 [aapQ] + PMT9312_1168 [aapJ] (relation type not given)
- Lipopolysaccharide is linked to the complex of PMT9312_0772 [lptB] + PMT9312_1482 [lptG] (relation type not given)
- Urea is linked to the complex of PMT9312_0825 [urtE] + PMT9312_0826 [urtD] + PMT9312_0827 [urtC] + PMT9312_0828 [urtB] + PMT9312_0829 [urtA] (relation type not given)
- Phospholipid is linked to the complex of PMT9312_0292 [mlaF] + PMT9312_1422 [mlaE] + PMT9312_0291 [mlaD] (relation type not given)
- Manganese is linked to the complex of PMT9312_0602 [mntA] + PMT9312_0603 [mntB] + PMT9312_0601 [mntC] (relation type not given)
- Biotin is linked to PMT9312_0886 [bioY] (relation type not given)
- Biotin is linked to the complex of PMT9312_0388 [ecfT] + PMT9312_0128 [ecfA1] + PMT9312_0886 [bioY] + PMT9312_0666 [ecfA2] (relation type not given)

## Genes
- PMT9312_1261: putative iron ABC transporter, substrate binding protein [K02012]
- PMT9312_0490: putative iron ABC transporter [K02011]
- PMT9312_0811: ATPase [K02010; EC 7.2.2.7]
- PMT9312_0291: putative ABC transporter [K02067]
- PMT9312_1422: Protein of unknown function DUF140 [K02066]
- PMT9312_0292: ATPase [K02065]
- PMT9312_0722: phosphate ABC transporter substrate-binding protein, PhoT family [K02040]
- PMT9312_0727: phosphate ABC transporter membrane protein 1, PhoT family [K02037]
- PMT9312_0728: phosphate ABC transporter membrane protein 2, PhoT family [K02038]
- PMT9312_0729: phosphate ABC transporter ATP-binding protein, PhoT family [K02036; EC 7.3.2.1]
- PMT9312_0673: Phosphonate-binding periplasmic protein [K02044]
- PMT9312_0671: putative phosphonate ABC transporter [K02042]
- PMT9312_0672: ATPase [K02041; EC 7.3.2.2]
- PMT9312_1168: amino acid ABC transporter substrate-binding protein, PAAT family [K09969]
- PMT9312_1167: amino acid ABC transporter membrane protein 1, PAAT family [K09970]
- PMT9312_1166: amino acid ABC transporter membrane protein 2, PAAT family [K09971]
- PMT9312_1165: amino acid ABC transporter ATP-binding protein, PAAT family [K09972; EC 7.4.2.1]
- PMT9312_0829: urea-binding protein [K11959]
- PMT9312_0828: urea ABC transporter membrane protein [K11960]
- PMT9312_0827: urea ABC transporter membrane protein [K11961]
- PMT9312_0826: urea ABC transporter ATP-binding protein [K11962]
- PMT9312_0825: urea ABC transporter ATP-binding protein [K11963]
- PMT9312_0601: ABC transporter, substrate binding protein, possibly Mn [K11601]
- PMT9312_0603: ABC transporter component, possibly Mn transport [K11602]
- PMT9312_0602: ATPase [K11603; EC 7.2.2.5]
- PMT9312_0886: biotin synthase [K03523]
- PMT9312_0388: cobalt transport protein-like protein [K16785]
- PMT9312_0128: ATPase [K16786; EC 7.-.-.-]
- PMT9312_0666: ATPase [K16787; EC 7.-.-.-]
- PMT9312_1482: permease-like protein [K11720]
- PMT9312_0772: ATPase [K06861; EC 7.5.2.5]
- PMT9312_0845: ATPase [K18889]
- PMT9312_0561: ATPase [K18890]
- PMT9312_1182: ATPase [K11004]
- PMT9312_0067: ATPase [K02471]
